A KEGG organism pathway
Organism: Bacillus cereus AH187 (Prokaryotes > Bacteria > Bacilli > Bacillus)
Genes are placed on KEGG's reference pathway by orthology. The organism may not use every step.
Only part of this genome's gene assignments is listed here.

[Genes]
* rplA (BCAH187_A0128): large subunit ribosomal protein L1 [K02863]
* rplJ (BCAH187_A0130): large subunit ribosomal protein L10 [K02864]
* rplK (BCAH187_A0127): large subunit ribosomal protein L11 [K02867]
* rplM (BCAH187_A0175): large subunit ribosomal protein L13 [K02871]
* rplN (BCAH187_A0151): large subunit ribosomal protein L14 [K02874]
* rplO (BCAH187_A0160): large subunit ribosomal protein L15 [K02876]
* rplP (BCAH187_A0148): large subunit ribosomal protein L16 [K02878]
* rplQ (BCAH187_A0169): large subunit ribosomal protein L17 [K02879]
* rplR (BCAH187_A0157): large subunit ribosomal protein L18 [K02881]
* rplS (BCAH187_A3887): large subunit ribosomal protein L19 [K02884]
* rplT (BCAH187_A4697): large subunit ribosomal protein L20 [K02887]
* rplU (BCAH187_A4577): large subunit ribosomal protein L21 [K02888]
* rplV (BCAH187_A0146): large subunit ribosomal protein L22 [K02890]
* rplW (BCAH187_A0143): large subunit ribosomal protein L23 [K02892]
* rplX (BCAH187_A0152): large subunit ribosomal protein L24 [K02895]
* rpmA (BCAH187_A4575): large subunit ribosomal protein L27 [K02899]
* rpmB (BCAH187_A3906): large subunit ribosomal protein L28 [K02902]
* rpmC (BCAH187_A0149): large subunit ribosomal protein L29 [K02904]
* rplC (BCAH187_A0141): large subunit ribosomal protein L3 [K02906]
* rpmD (BCAH187_A0159): large subunit ribosomal protein L30 [K02907]
* rpmE (BCAH187_A5509): large subunit ribosomal protein L31 [K02909]
* rpmF (BCAH187_A3976): large subunit ribosomal protein L32 [K02911]
* rpmG2 (BCAH187_A4399): large subunit ribosomal protein L33 [K02913]
* rpmG3 (BCAH187_A4475): large subunit ribosomal protein L33 [K02913]
* rpmH (BCAH187_A5675): large subunit ribosomal protein L34 [K02914]
* rpmI (BCAH187_A4698): large subunit ribosomal protein L35 [K02916]
* rpmJ (BCAH187_A0165): large subunit ribosomal protein L36 [K02919]
* rplD (BCAH187_A0142): large subunit ribosomal protein L4 [K02926]
* rplE (BCAH187_A0153): large subunit ribosomal protein L5 [K02931]
* rplF (BCAH187_A0156): large subunit ribosomal protein L6 [K02933]
* rplL (BCAH187_A0131): large subunit ribosomal protein L7/L12 [K02935]
* rplI (BCAH187_A5657): large subunit ribosomal protein L9 [K02939]
* rpsA (BCAH187_A1661): small subunit ribosomal protein S1 [K02945]
* rpsJ (BCAH187_A0140): small subunit ribosomal protein S10 [K02946]
* rpsK (BCAH187_A0167): small subunit ribosomal protein S11 [K02948]
* rpsL (BCAH187_A0136): small subunit ribosomal protein S12 [K02950]
* rpsM (BCAH187_A0166): small subunit ribosomal protein S13 [K02952]
* rpsN (BCAH187_A0154): small subunit ribosomal protein S14 [K02954]
* rpsO (BCAH187_A3855): small subunit ribosomal protein S15 [K02956]
* rpsP (BCAH187_A3892): small subunit ribosomal protein S16 [K02959]
* rpsQ (BCAH187_A0150): small subunit ribosomal protein S17 [K02961]
* rpsR (BCAH187_A5660): small subunit ribosomal protein S18 [K02963]
* rpsS (BCAH187_A0145): small subunit ribosomal protein S19 [K02965]
* rpsB (BCAH187_A3874): small subunit ribosomal protein S2 [K02967]
* rpsT (BCAH187_A4455): small subunit ribosomal protein S20 [K02968]
* rpsU (BCAH187_A4442): small subunit ribosomal protein S21 [K02970]
* rpsC (BCAH187_A0147): small subunit ribosomal protein S3 [K02982]
* rpsD (BCAH187_A4790): small subunit ribosomal protein S4 [K02986]
* rpsE (BCAH187_A0158): small subunit ribosomal protein S5 [K02988]
* rpsF (BCAH187_A5662): small subunit ribosomal protein S6 [K02990]
* rpsG (BCAH187_A0137): small subunit ribosomal protein S7 [K02992]
* rpsH (BCAH187_A0155): small subunit ribosomal protein S8 [K02994]
* rpsI (BCAH187_A0176): small subunit ribosomal protein S9 [K02996]

The pathway described above: Ribosome - Bacillus cereus AH187
KEGG pathway bcr03010
Class: Genetic Information Processing > Translation
